Automatically generated model for Zebrafish-Muscle-het - Zebrafish-Muscle-het (SimonLammmm/ad-pd-retinoid): Transport
Organism: an organism or community that the file does not name
45 reactions.
The model file names no subsystems; reactions are grouped by the subsystem or pathway that their identifiers have in BiGG, VMH, KEGG or MetaCyc, so a group may be only a fragment of its pathway.

1. Transport of Copper [Golgi membrane] (CU2tgc)
   Cu2+ [Golgi apparatus lumen] => Cu2+ [cytoplasm]

2. Transport of Calcium cation [endoplasmic reticulum membrane] (CA2trc)
   Calcium [endoplasmic reticulum lumen] => Calcium [cytoplasm]

3. Transport of Calcium cation [plasma membrane] (CA2tec)
   Calcium [extracellular space] => Calcium [cytoplasm]

4. Transport of Thioredoxin disulfide [nuclear membrane] (TRDOXtnc)
   Oxidized thioredoxin [nucleoplasm] => Oxidized thioredoxin [cytoplasm]

5. Transport of Nicotinamide D-ribonucleotide [peroxisomal membrane] (NMNtpc)
   NMN [peroxisomal matrix] => NMN [cytoplasm]

6. Transport of 5-Hydroxy-L-tryptophan [plasma membrane] (5HTRPtec)
   5htrp c [extracellular space] => 5htrp c [cytoplasm]

7. Transport of L-Adrenaline [plasma membrane] (ADRNLtec)
   Adrnl c [extracellular space] => Adrnl c [cytoplasm]

8. Transport of Pantetheine 4'-phosphate [plasma membrane] (PAN4Ptec)
   Pantetheine 4'-phosphate [extracellular space] => Pantetheine 4'-phosphate [cytoplasm]

9. Transport of beta-D-Fructose [plasma membrane] (FRU_Btec)
   Beta-D-fructose [extracellular space] => Beta-D-fructose [cytoplasm]

10. Transport of 16-Glucuronide-estriol [plasma membrane] (ESTRIOLGLCtec)
   Estriolglc c [extracellular space] => Estriolglc c [cytoplasm]

11. Transport of Arsenite [endoplasmic reticulum membrane] (ASO3trc)
   Arsenite [endoplasmic reticulum lumen] => Arsenite [cytoplasm]

12. Transport of Testosterone glucuronide [plasma membrane] (TSTSTERONEGLCtec)
   Tststeroneglc c [extracellular space] => Tststeroneglc c [cytoplasm]

13. Transport of Androsterone glucuronide [plasma membrane] (ANDRSTRNGLCtec)
   Andrstrnglc c [extracellular space] => Andrstrnglc c [cytoplasm]

14. Transport of Etiocholan-3alpha-ol-17-one 3-glucuronide [plasma membrane] (AHANDROSTANGLCtec)
   Ahandrostanglc c [extracellular space] => Ahandrostanglc c [cytoplasm]

15. Transport of Phosphatidylserine [mitochondrial membrane] (PS_Mtm)
   Phosphatidylserine [membrane] => Phosphatidylserine [mitochondrial inner membrane]

16. Transport of Heme [plasma membrane] (PHEMEte)
   Protoheme [cytoplasm] => Protoheme [extracellular space]

17. Transport of GTP [plasma membrane] (GTPte)
   GTP [cytoplasm] => GTP [extracellular space]

18. Transport of CTP [plasma membrane] (CTPte)
   CTP [cytoplasm] => CTP [extracellular space]

19. Transport of UTP [plasma membrane] (UTPte)
   UTP [cytoplasm] => UTP [extracellular space]

20. Transport of Dimethylallyl diphosphate [peroxisomal membrane] (DMPPtpc)
   Dimethylallyl diphosphate [peroxisomal matrix] => Dimethylallyl diphosphate [cytoplasm]

21. Transport of Thioredoxin [nuclear membrane] (TRDRDtn)
   Reduced thioredoxin [cytoplasm] => Reduced thioredoxin [nucleoplasm]

22. Transport of dTTP [plasma membrane] (DTTPte)
   DTTP [cytoplasm] => DTTP [extracellular space]

23. Transport of L-Cystine [plasma membrane] (LCYSTINte)
   L-Cystine [cytoplasm] => L-Cystine [extracellular space]

24. Transport of Deoxyuridine [mitochondrial membrane] (DURItm)
   Deoxyuridine [cytoplasm] => Deoxyuridine [mitochondrial matrix]

25. Transport of Xanthosine 5'-phosphate [plasma membrane] (XMPte)
   Xanthosine 5'-phosphate [cytoplasm] => Xanthosine 5'-phosphate [extracellular space]

26. Transport of Dephospho-CoA [plasma membrane] (DPCOAte)
   Dephospho-CoA [cytoplasm] => Dephospho-CoA [extracellular space]

27. Transport of (R)-5-Diphosphomevalonate [peroxisomal membrane] (5DPMEVtp)
   R 5-Diphosphomevalonate C6H10O10P2 [cytoplasm] => R 5-Diphosphomevalonate C6H10O10P2 [peroxisomal matrix]

28. Transport of Acetylcholine [plasma membrane] (ACHtec)
   Ach c [extracellular space] => Ach c [cytoplasm]

29. Mono-acylglycerol transport (MAGt)
   Monoacylglycerol [cytoplasm] <=> 3 Monoacylglycerol [extracellular space]

30. L-arginine transport via diffusion (extracellular to cytosol) (ARGtiDF)
   L-Arginine [extracellular space] => L-Arginine [cytoplasm]

31. chloride transport via bicarbonate countertransport (1:2) (CLHCO3tex)
   2 Bicarbonate [cytoplasm] + Chloride [extracellular space] => 2 Bicarbonate [extracellular space] + Chloride [cytoplasm]

32. L-carnitine transport via diffusion, irreversible (CRNti)
   L-Carnitine [extracellular space] => L-Carnitine [cytoplasm]

33. L-cysteine/glycine reversible exchanger (CYSGLYexR)
   Glycine [extracellular space] + L-Cysteine [cytoplasm] <=> Glycine [cytoplasm] + L-Cysteine [extracellular space]

34. D-alanine transport via proton symport (DALAt2r)
   H+ [extracellular space] + D-Alanine [extracellular space] <=> H+ [cytoplasm] + D-Alanine [cytoplasm]

35. glucose transport (uniport) (GLCt1r)
   D-glucose [extracellular space] <=> D-glucose [cytoplasm]

36. Isoleucine mitochondrial transport (ILEt5m)
   L-Isoleucine [cytoplasm] <=> L-Isoleucine [mitochondrial matrix]

37. L-lysine transport via diffusion (extracellular to cytosol) (LYStiDF)
   L-Lysine [extracellular space] => L-Lysine [cytoplasm]

38. Exchange oxygen, endoplasmicreticulum (O2tr)
   O2 [cytoplasm] <=> O2 [endoplasmic reticulum lumen]

39. transport of ferrous iron into blood [cytosol] (FE3MTP1)
   Fe3+ [cytoplasm] => Fe3+ [extracellular space]

40. phosphatidylcholine transport transported in chylomicrons into lymph (PCHOLHSTDe)
   Phosphatidylcholine [cytoplasm] => Phosphatidylcholine [extracellular space]

41. Uncoupling protein [mitochondria] (Htim)
   H+ [mitochondrial intermembrane space] => H+ [mitochondrial matrix]

42. transport of fatty acid[peroxisome] (FAt)
   Fatty acid [cytoplasm] => R total [extracellular space]

43. [plasma membrane] (RTOTALFATPc)
   ATP [cytoplasm] + CoA [cytoplasm] + R total [extracellular space] => Diphosphate [cytoplasm] + AMP [cytoplasm] + Acyl-CoA [cytoplasm]

44. Transport of L-Ornithine [plasma membrane] (ORNte)
   Ornithine [cytoplasm] => Ornithine [extracellular space]

45. ornithine transport via diffusion (extracellular to cytosol) (ORNtiDF)
   Ornithine [extracellular space] => Ornithine [cytoplasm]